Reactions with no subsystem in Secundilactobacillus paracollinoides DSM 15502 = JCM 11969 (part 1 of 2)
Subsystem of Lactobacillus paracollinoides DSM 15502 = JCM 11969 (Tjmoutinho/Lactobacillus), a genome-scale metabolic model of Secundilactobacillus paracollinoides DSM 15502 = JCM 11969. It holds 313 reactions and 299 genes.

- H2O + N-Acyl-L-aspartate ⇌ L-Aspartate + Carboxylic acid in the cytosol. N-Acyl-L-aspartate amidohydrolase (EC 3.5.1.15), encoded by 1423785_._3_._peg_._1689.
- H2O + gly-asp-L ⇌ Glycine + L-Aspartate in the cytosol. aminopeptidase (EC 3.4.13.18), encoded by (1423785_._3_._peg_._2507 or 1423785_._3_._peg_._3329) or 1423785_._3_._peg_._178.
- H2O + Gly-Phe ⇌ Glycine + L-Phenylalanine in the cytosol. Gly-Phe aminopeptidase (EC 3.4.11.2), encoded by (1423785_._3_._peg_._2507 or 1423785_._3_._peg_._3329) or 1423785_._3_._peg_._178.
- H2O + L-alanylglycine ⇌ Glycine + L-Alanine in the cytosol. aminopeptidase (EC 3.4.13.18), encoded by (1423785_._3_._peg_._2507 or 1423785_._3_._peg_._3329) or 1423785_._3_._peg_._178.
- H2O + Gly-Tyr ⇌ Glycine + L-Tyrosine in the cytosol. Gly-Try aminopeptidase (EC 3.4.11.2), encoded by (1423785_._3_._peg_._2507 or 1423785_._3_._peg_._3329) or 1423785_._3_._peg_._178.
- H2O + Gly-Gln ⇌ Glycine + L-Glutamine in the cytosol. aminopeptidase (EC 3.4.13.18), encoded by (1423785_._3_._peg_._2507 or 1423785_._3_._peg_._3329) or 1423785_._3_._peg_._178.
- H2O + Gly-Cys ⇌ Glycine + L-Cysteine in the cytosol. Gly-Cys aminopeptidase (EC 3.4.11.2), encoded by (1423785_._3_._peg_._2507 or 1423785_._3_._peg_._3329) or 1423785_._3_._peg_._178.
- H2O + gly-glu-L ⇌ L-Glutamate + Glycine in the cytosol. methionyl aminopeptidase, encoded by (1423785_._3_._peg_._2507 or 1423785_._3_._peg_._3329) or 1423785_._3_._peg_._178.
- ATP + L-Glutamate + 10-Formyltetrahydrofolate → ADP + Phosphate + H+ + 10-Formyl-THF-L-glutamate in the cytosol. 10-Formyltetrahydrofolate:L-glutamate ligase (ADP-forming) (EC 6.3.2.12, 6.3.2.17), encoded by (1423785_._3_._peg_._2394 or 1423785_._3_._peg_._3003) and (1423785_._3_._peg_._2394 or 1423785_._3_._peg_._3003).
- H2O + ala-L-glu-L ⇌ L-Glutamate + L-Alanine in the cytosol. methionyl aminopeptidase, encoded by (1423785_._3_._peg_._2507 or 1423785_._3_._peg_._3329) or 1423785_._3_._peg_._178.
- 2-Oxoglutarate + 4-Hydroxy-L-glutamate ⇌ L-Glutamate + 4-Hydroxy-2-oxoglutarate in the cytosol. 4-Hydroxy-L-glutamate:2-oxoglutarate aminotransferase (EC 2.6.1.23), encoded by 1423785_._3_._peg_._1690 or 1423785_._3_._peg_._2358 or 1423785_._3_._peg_._2416 or 1423785_._3_._peg_._260 or 1423785_._3_._peg_._2952 or 1423785_._3_._peg_._322 or 1423785_._3_._peg_._3315 or 1423785_._3_._peg_._3837 or 1423785_._3_._peg_._813.
- ATP + L-Glutamate + H+ ⇌ ADP + L-Glutamyl 1-phosphate in the cytosol. ATP:L-glutamate 1-phosphotransferase (EC 2.7.2.13), encoded by 1423785_._3_._peg_._1893 or 1423785_._3_._peg_._1894 or 1423785_._3_._peg_._1895.
- 41.2914 ATP + 0.00793966 NAD + 0.00793966 NADP + 0.00793966 CoA + 0.00793966 FAD + 0.00793966 Pyridoxal phosphate + 0.00793966 S-Adenosyl-L-methionine + 0.261005 L-Glutamate + 0.00793966 Heme + 0.00793966 Mn2+ + 0.409331 Glycine + 0.00793966 Zn2+ + 0.267561 L-Alanine + 0.0424026 GTP + 0.323695 L-Lysine + 0.148326 L-Aspartate + 0.00793966 GSH + 0.00793966 Sulfate + 0.193398 L-Arginine + 0.0261242 CTP + 0.261005 L-Glutamine + 0.216753 L-Serine + 0.00793966 TPP + 0.00793966 Cu2+ + 0.113498 L-Methionine + 0.0282247 UTP + 0.00793966 Ca2+ + 0.0544956 L-Tryptophan + 0.176189 L-Phenylalanine + 41.257 H+ + 0.11104 L-Tyrosine + 0.056954 L-Cysteine + 0.00793966 Tetrahydrofolate + 0.00793966 Cl- + 0.34746 L-Leucine + 0.0143052 dATP + 0.00793966 Putrescine + 0.0819482 L-Histidine + 0.161028 L-Proline + 0.148326 L-Asparagine + 0.00793966 Co2+ + 0.307716 L-Valine + 0.186842 L-Threonine + 0.00793966 Calomide + 0.00793966 10-Formyltetrahydrofolate + 0.00793966 K+ + 0.00793966 Riboflavin + 0.0125691 dGTP + 0.00793966 Mg + 0.00793966 Spermidine + 0.270429 L-Isoleucine + 0.00793966 5-Methyltetrahydrofolate + 0.0125691 dCTP + 0.0143052 TTP + 0.00793966 Siroheme + 0.00180606 Bactoprenyl diphosphate + 0.00793966 Fe2+ + 0.00793966 fe3 + 0.00180606 tcam + 0.00793966 ACP + 0.00793966 2-Demethylmenaquinone 8 + 0.00793966 Menaquinone 8 + 0.00858713 phosphatidylethanolamine dioctadecanoyl + 0.00858713 Phosphatidylglycerol dioctadecanoyl + 0.00793966 Ubiquinone-8 + 0.00180606 Peptidoglycan polymer (n subunits) + 0.00180606 glycerol teichoic acid (n=45), linked, unsubstituted + 0.00180606 glycerol teichoic acid (n=45), linked, D-ala substituted + 0.00180606 glycerol teichoic acid (n=45), linked, glucose substituted + 0.00858713 Diisoheptadecanoylphosphatidylethanolamine + 0.00858713 Dianteisoheptadecanoylphosphatidylethanolamine + 0.00858713 Diisoheptadecanoylphosphatidylglycerol + 0.00858713 Dianteisoheptadecanoylphosphatidylglycerol + 0.00180606 Stearoyllipoteichoic acid (n=24), linked, unsubstituted + 0.00180606 Isoheptadecanoyllipoteichoic acid (n=24), linked, unsubstituted + 0.00180606 Anteisoheptadecanoyllipoteichoic acid (n=24), linked, unsubstituted + 0.00180606 Stearoyllipoteichoic acid (n=24), linked, glucose substituted + 0.00180606 Isoheptadecanoyllipoteichoic acid (n=24), linked, glucose substituted + 0.00180606 Anteisoheptadecanoyllipoteichoic acid (n=24), linked, glucose substituted + 0.00180606 Stearoyllipoteichoic acid (n=24), linked, N-acetyl-D-glucosamine + 0.00180606 Isoheptadecanoyllipoteichoic acid (n=24), linked, N-acetyl-D-glucosamine + 0.00180606 Anteisoheptadecanoyllipoteichoic acid (n=24), linked, N-acetyl-D-glucosamine + 0.00180606 Stearoyllipoteichoic acid (n=24), linked, D-alanine substituted + 0.00180606 Isoheptadecanoyllipoteichoic acid (n=24), linked, D-alanine substituted + 0.00180606 Anteisoheptadecanoyllipoteichoic acid (n=24), linked, D-alanine substituted + 0.00858713 Stearoylcardiolipin (B. subtilis) + 0.00858713 Isoheptadecanoylcardiolipin (B. subtilis) + 0.00858713 Anteisoheptadecanoylcardiolipin (B. subtilis) + Protein biosynthesis + DNA replication + RNA transcription → 45.354 H2O + 41.257 ADP + 41.2491 Phosphate + 0.184895 PPi + 0.00793966 Dimethylbenzimidazole + 0.00793966 Cobinamide + Biomass + 0.00793966 apo-ACP + 0.00722423 Peptidoglycan polymer (n-1 subunits) in the cytosol. GramPositiveBiomass auto biomass, no gene assigned.
- Prenol-45n teichoic acid-glucose substituted + Peptidoglycan polymer (n-1 subunits) ⇌ H+ + Undecaprenylphosphate + glycerol teichoic acid (n=45), linked, glucose substituted in the cytosol. Teichoic acid (glucose substituted) export (EC 3.6.3.40), encoded by 1423785_._3_._peg_._2307 and 1423785_._3_._peg_._3232.
- Prenol-45n teichoic acid + Peptidoglycan polymer (n-1 subunits) ⇌ H+ + Undecaprenylphosphate + glycerol teichoic acid (n=45), linked, unsubstituted in the cytosol. Teichoic acid (unsubstituted) export (EC 3.6.3.40), encoded by 1423785_._3_._peg_._2307 and 1423785_._3_._peg_._3232.
- Prenol-45n teichoic acid-alanine substituted + Peptidoglycan polymer (n-1 subunits) ⇌ H+ + Undecaprenylphosphate + glycerol teichoic acid (n=45), linked, D-ala substituted in the cytosol. Teichoic acid (D-alanine substituted) export (EC 3.6.3.40), encoded by 1423785_._3_._peg_._2307 and 1423785_._3_._peg_._3232.
- Undecaprenyl-diphospho-N-acetylmuramoyl--N-acetylglucosamine-L-ala-D-glu-meso-2-6-diaminopimeloyl-D-ala-D-ala + Peptidoglycan polymer (n-1 subunits) ⇌ Bactoprenyl diphosphate + Peptidoglycan polymer (n subunits) in the cytosol. Peptidoglycan subunit synthesis, encoded by 1423785_._3_._peg_._266 or 1423785_._3_._peg_._68.
- H2O + ala-L-Thr-L ⇌ L-Alanine + L-Threonine in the cytosol. methionyl aminopeptidase, encoded by (1423785_._3_._peg_._2507 or 1423785_._3_._peg_._3329) or 1423785_._3_._peg_._178.
- H2O + Ala-Gln ⇌ L-Alanine + L-Glutamine in the cytosol. aminopeptidase (EC 3.4.13.18), encoded by (1423785_._3_._peg_._2507 or 1423785_._3_._peg_._3329) or 1423785_._3_._peg_._178.
- H2O + ala-L-asp-L ⇌ L-Alanine + L-Aspartate in the cytosol. aminopeptidase (EC 3.4.13.18), encoded by (1423785_._3_._peg_._2507 or 1423785_._3_._peg_._3329) or 1423785_._3_._peg_._178.
- H2O + Ala-His ⇌ L-Alanine + L-Histidine in the cytosol. aminopeptidase (EC 3.4.13.18), encoded by (1423785_._3_._peg_._2507 or 1423785_._3_._peg_._3329) or 1423785_._3_._peg_._178.
- H2O + H+ + met-L-ala-L ⇌ L-Alanine + L-Methionine in the cytosol. methionyl aminopeptidase, encoded by (1423785_._3_._peg_._2507 or 1423785_._3_._peg_._3329) or 1423785_._3_._peg_._178.
- H2O + Gly-Met ⇌ Glycine + L-Methionine in the cytosol. aminopeptidase (EC 3.4.13.18), encoded by (1423785_._3_._peg_._2507 or 1423785_._3_._peg_._3329) or 1423785_._3_._peg_._178.
- H2O + Gly-Leu ⇌ Glycine + L-Leucine in the cytosol. Gly-Leu aminopeptidase (EC 3.4.11.2), encoded by (1423785_._3_._peg_._2507 or 1423785_._3_._peg_._3329) or 1423785_._3_._peg_._178.
- H2O + Glycodeoxycholate ⇌ Glycine + Deoxycholate in the cytosol. Glycodeoxycholate amidohydrolase (EC 3.5.1.24), encoded by 1423785_._3_._peg_._2296.
- H2O + gly-asn-L ⇌ Glycine + L-Asparagine in the cytosol. methionyl aminopeptidase, encoded by (1423785_._3_._peg_._2507 or 1423785_._3_._peg_._3329) or 1423785_._3_._peg_._178.
- H2O + Taurodeoxycholate ⇌ Taurine + Deoxycholate in the cytosol. Taurodeoxycholate amidohydrolase (EC 3.5.1.24), encoded by 1423785_._3_._peg_._2296.
- H2O + 2 NAD + L-Histidinol ⇌ 2 NADH + 3 H+ + L-Histidine in the cytosol. L-Histidinol:NAD+ oxidoreductase (EC 1.1.1.23), encoded by 1423785_._3_._peg_._3737.
- ATP + L-Tyrosine + L-Cysteine + 1-deoxy-D-xylulose5-phosphate → H2O + CO2 + PPi + AMP + L-Alanine + 2 H+ + 4-Methyl-5--2-phosphoethyl-thiazole + 4-Hydroxy-benzylalcohol in the cytosol. thiazole phosphate synthesis, encoded by 1423785_._3_._peg_._3076.
- Succinate + H+ + Cystathionine ⇌ L-Cysteine + O-Succinyl-L-homoserine in the cytosol. O-Succinyl-L-homoserine succinate-lyase (adding cysteine) (EC 2.5.1.48), encoded by 1423785_._3_._peg_._3489.
- H2O + O-Acylcarnitine ⇌ Carboxylic acid + H+ + Carnitine in the cytosol. O-Acylcarnitine acylhydrolase (EC 3.1.1.28), encoded by 1423785_._3_._peg_._3920.
- ATP + CoA + fa6 → PPi + AMP + fa6coa in the cytosol. FACOAL160(ISO) (EC 6.2.1.3), encoded by 1423785_._3_._peg_._1336.
- CoA + 2 H+ + 14-methyl-pentadecanoyl-ACP ⇌ fa6coa + ACP in the cytosol. 14-methyl-pentadecanoyl-ACP:[acyl-carrier-protein] transferase (EC 2.3.1.0), encoded by 1423785_._3_._peg_._163.
- CoA + Myristoyl-ACP ⇌ Myristoyl-CoA + ACP in the cytosol. [Acyl-carrier-protein] acetyltransferase, encoded by 1423785_._3_._peg_._163.
- CoA + H+ + Octodecanoyl-ACP ⇌ strcoa + ACP in the cytosol. stearyl-ACP:[acyl-carrier-protein] transferase (EC 2.3.1.3), encoded by 1423785_._3_._peg_._163.
- CoA + 2 H+ + 13-methyl-tetra-decanoyl-ACP ⇌ fa3coa + ACP in the cytosol. 13-methyl-tetra-decanoyl-ACP:[acyl-carrier-protein] transferase (EC 2.3.1.0), encoded by 1423785_._3_._peg_._163.
- 2-Methylbutyryl-CoA + ACP ⇌ CoA + H+ + 2-methylbutyryl-ACP in the cytosol. 2-methylbutanoyl-CoA:[acyl-carrier-protein] transferase (EC 2.3.1.0), encoded by 1423785_._3_._peg_._163.
- Malonyl-acyl-carrierprotein- + 2-methylbutyryl-ACP → CO2 + ACP + 4-methyl-3-oxo-hexanoyl-ACP in the cytosol. 4-methyl-3-oxo-hexanoyl-ACP:malonyl-[acyl-carrier-protein] C-acyltransferase (decarboxylating) (EC 2.3.1.0), encoded by 1423785_._3_._peg_._160 and 1423785_._3_._peg_._166.
- Isobutyryl-CoA + ACP ⇌ CoA + H+ + isobutyryl-ACP in the cytosol. 2-methylpropionyl-CoA:[acyl-carrier-protein] transferase (EC 2.3.1.0), encoded by 1423785_._3_._peg_._163.
- Malonyl-acyl-carrierprotein- + isobutyryl-ACP → CO2 + ACP + 4-methyl-3-oxo-pentanoyl-ACP in the cytosol. 2-methylpropionyl-ACP:malonyl-[acyl-carrier-protein] C-acyltransferase (decarboxylating) (EC 2.3.1.0), encoded by 1423785_._3_._peg_._160 and 1423785_._3_._peg_._166.
- CoA + 2 H+ + 14-methyl-hexa-decanoyl-ACP ⇌ fa12coa + ACP in the cytosol. 14-methyl-hexa-decanoyl-ACP:[acyl-carrier-protein] transferase (EC 2.3.1.0), encoded by 1423785_._3_._peg_._163.
- fa12coa + 1-anteisoheptadecanoyl-sn-glycerol 3-phosphate → CoA + H+ + 1,2-dianteisoheptadecanoyl-sn-glycerol 3-phosphate in the cytosol. anteisoheptadecanoyl-1-acylglycerol-3-phosphate O-acyltransferase (EC 2.3.1.51), no gene assigned.
- ATP + 1,2-Dianteisoheptadecanoyl-sn-glycerol ⇌ ADP + 1,2-dianteisoheptadecanoyl-sn-glycerol 3-phosphate in the cytosol. anteisoheptadecanoyl-Diacylglycerol kinase (EC 2.7.1.107), encoded by 1423785_._3_._peg_._2316.
- CTP + 1,2-dianteisoheptadecanoyl-sn-glycerol 3-phosphate ⇌ PPi + H+ + CDP-1,2-dianteisoheptadecanoylglycerol in the cytosol. anteisoheptadecanoyl-phosphatidate cytidylyltransferase (EC 2.7.7.41), encoded by 1423785_._3_._peg_._580.
- Glycerol-3-phosphate + CDP-1,2-dianteisoheptadecanoylglycerol ⇌ CMP + Dianteisoheptadecanoylphosphatidylglycerophosphate in the cytosol. anteisoheptadecanoyl-CDPdiacylglycerol:sn-glycerol-3-phosphate 3-phosphatidyltransferase (EC 2.7.8.5), encoded by 1423785_._3_._peg_._3019.
- H2O + Dianteisoheptadecanoylphosphatidylglycerophosphate → Phosphate + H+ + Dianteisoheptadecanoylphosphatidylglycerol in the cytosol. anteisoheptadecanoyl-Phosphatidylglycerophosphate phosphohydrolase (EC 3.1.3.27), no gene assigned.
- 2 Dianteisoheptadecanoylphosphatidylglycerol → Glycerol + Anteisoheptadecanoylcardiolipin (B. subtilis) in the cytosol. anteisoheptadecanoyl-cardiolipin synthase, no gene assigned.
- H2O + Glycerophosphoglycerol ⇌ H+ + Glycerol-3-phosphate + Glycerol in the cytosol. Glycerophosphodiester phosphodiesterase (Glycerophosphoglycerol) (EC 3.1.4.46), encoded by 1423785_._3_._peg_._1058 or 1423785_._3_._peg_._2639 or 1423785_._3_._peg_._2836.
- Glycerol-3-phosphate + CDP-1,2-diisopentadecanoylglycerol ⇌ CMP + Diisopentadecanoylphosphatidylglycerophosphate in the cytosol. isopentadecanoyl-CDPdiacylglycerol:sn-glycerol-3-phosphate 3-phosphatidyltransferase (EC 2.7.8.5), encoded by 1423785_._3_._peg_._3019.
- Glycerol-3-phosphate + CDP-1,2-dianteisopentadecanoylglycerol ⇌ CMP + Dianteisopentadecanoylphosphatidylglycerophosphate in the cytosol. anteisopentadecanoyl-CDPdiacylglycerol:sn-glycerol-3-phosphate 3-phosphatidyltransferase (EC 2.7.8.5), encoded by 1423785_._3_._peg_._3019.
- Glycerol-3-phosphate + CDP-1,2-dihexadecanoylglycerol ⇌ CMP + Phosphatidylglycerophosphate dihexadecanoyl in the cytosol. Phosphatidylglycerol synthase (n-C16:0) (EC 2.7.8.5), encoded by 1423785_._3_._peg_._3019.
- Glycerol-3-phosphate + CDP-1,2-dioctadec-11-enoylglycerol ⇌ CMP + Phosphatidylglycerophosphate dioctadec-11-enoyl in the cytosol. Phosphatidylglycerol synthase (n-C18:1) (EC 2.7.8.5), encoded by 1423785_._3_._peg_._3019.
- Glycerol-3-phosphate + CDP-1,2-diisohexadecanoylglycerol ⇌ CMP + Diisohexadecanoylphosphatidylglycerophosphate in the cytosol. isohexadecanoyl-CDPdiacylglycerol:sn-glycerol-3-phosphate 3-phosphatidyltransferase (EC 2.7.8.5), encoded by 1423785_._3_._peg_._3019.
- Glycerol-3-phosphate + CDP-1,2-dioctadecanoylglycerol ⇌ CMP + Phosphatidylglycerophosphate dioctadecanoyl in the cytosol. Phosphatidylglycerol synthase (n-C18:0) (EC 2.7.8.5), encoded by 1423785_._3_._peg_._3019.
- Glycerol-3-phosphate + CDP-1,2-ditetradec-7-enoylglycerol ⇌ CMP + Phosphatidylglycerophosphate ditetradec-7-enoyl in the cytosol. Phosphatidylglycerol synthase (n-C14:1) (EC 2.7.8.5), encoded by 1423785_._3_._peg_._3019.
- Glycerol-3-phosphate + CDP-1,2-ditetradecanoylglycerol ⇌ CMP + Phosphatidylglycerophosphate ditetradecanoyl in the cytosol. Phosphatidylglycerol synthase (n-C14:0) (EC 2.7.8.5), encoded by 1423785_._3_._peg_._3019.
- Glycerol-3-phosphate + CDP-1,2-diisoheptadecanoylglycerol ⇌ CMP + Diisoheptadecanoylphosphatidylglycerophosphate in the cytosol. isoheptadecanoyl-CDPdiacylglycerol:sn-glycerol-3-phosphate 3-phosphatidyltransferase (EC 2.7.8.5), encoded by 1423785_._3_._peg_._3019.
- H2O + Diisoheptadecanoylphosphatidylglycerophosphate → Phosphate + H+ + Diisoheptadecanoylphosphatidylglycerol in the cytosol. isoheptadecanoyl-Phosphatidylglycerophosphate phosphohydrolase (EC 3.1.3.27), no gene assigned.
- 2 Diisoheptadecanoylphosphatidylglycerol → Glycerol + Isoheptadecanoylcardiolipin (B. subtilis) in the cytosol. isoheptadecanoyl-cardiolipin synthase, no gene assigned.
- Glycerol-3-phosphate + CDP-1,2-diisotetradecanoylglycerol ⇌ CMP + Diisotetradecanoylphosphatidylglycerophosphate in the cytosol. isotetradecanoyl-CDPdiacylglycerol:sn-glycerol-3-phosphate 3-phosphatidyltransferase (EC 2.7.8.5), encoded by 1423785_._3_._peg_._3019.
- Glycerol-3-phosphate + CDP-1,2-didodecanoylglycerol ⇌ CMP + Phosphatidylglycerophosphate didodecanoyl in the cytosol. Phosphatidylglycerol synthase (n-C12:0) (EC 2.7.8.5), encoded by 1423785_._3_._peg_._3019.
- Glycerol-3-phosphate + CDP-1,2-dihexadec-9-enoylglycerol ⇌ CMP + Phosphatidylglycerophosphate dihexadec-9-enoyl in the cytosol. Phosphatidylglycerol synthase (n-C16:1) (EC 2.7.8.5), encoded by 1423785_._3_._peg_._3019.
- 2 H+ + Glycerol-3-phosphate + ocdca → H2O + 2-octadecanoyl-sn-glycerol 3-phosphate in the cytosol. Lysophospholipase L2 (2-acylglycerophosphotidate, n-C18:0) (EC 3.1.1.5), no gene assigned.
- H+ + ocdca + 2-octadecanoyl-sn-glycerol 3-phosphate → H2O + 1,2-dioctadecanoyl-sn-glycerol 3-phosphate in the cytosol. Phospholipase A1 (phosphatidate, n-C18:0) (periplasm) (EC 3.1.1.32), no gene assigned.
- CTP + 1,2-dioctadecanoyl-sn-glycerol 3-phosphate ⇌ PPi + H+ + CDP-1,2-dioctadecanoylglycerol in the cytosol. CDP-diacylglycerol synthetase (n-C18:0) (EC 2.7.7.41), encoded by 1423785_._3_._peg_._580.
- ATP + 1,2-Diacyl-sn-glycerol dioctadecanoyl ⇌ ADP + 1,2-dioctadecanoyl-sn-glycerol 3-phosphate in the cytosol. diacylglycerol kinase (n-C18:0) (EC 2.7.1.107), encoded by 1423785_._3_._peg_._2316.
- Glycerol-3-phosphate + fa11coa → CoA + 1-isoheptadecanoyl-sn-glycerol 3-phosphate in the cytosol. isoheptadecanoyl-glycerol-3-phosphate O-acyltransferase (EC 2.3.1.15), no gene assigned.
- fa11coa + 1-isoheptadecanoyl-sn-glycerol 3-phosphate → CoA + H+ + 1,2-diisoheptadecanoyl-sn-glycerol 3-phosphate in the cytosol. isoheptadecanoyl-1-acylglycerol-3-phosphate O-acyltransferase (EC 2.3.1.51), no gene assigned.
- ATP + 1,2-Diisoheptadecanoyl-sn-glycerol ⇌ ADP + 1,2-diisoheptadecanoyl-sn-glycerol 3-phosphate in the cytosol. isoheptadecanoyl-Diacylglycerol kinase (EC 2.7.1.107), encoded by 1423785_._3_._peg_._2316.
- CTP + 1,2-diisoheptadecanoyl-sn-glycerol 3-phosphate ⇌ PPi + H+ + CDP-1,2-diisoheptadecanoylglycerol in the cytosol. isoheptadecanoyl-phosphatidate cytidylyltransferase (EC 2.7.7.41), encoded by 1423785_._3_._peg_._580.
- L-Serine + CDP-1,2-diisoheptadecanoylglycerol → CMP + 2 H+ + Diisoheptadecanoylphosphatidylserine in the cytosol. isoheptadecanoyl-CDPdiacylglycerol-serine O-phosphatidyltransferase (EC 2.7.8.8), no gene assigned.
- 2 H+ + Diisoheptadecanoylphosphatidylserine → CO2 + Diisoheptadecanoylphosphatidylethanolamine in the cytosol. isoheptadecanoyl-phosphatidylserine decarboxylase (EC 4.1.1.65), no gene assigned.
- Glycerol-3-phosphate + fa12coa → CoA + 1-anteisoheptadecanoyl-sn-glycerol 3-phosphate in the cytosol. anteisoheptadecanoyl-glycerol-3-phosphate O-acyltransferase (EC 2.3.1.15), no gene assigned.
- L-Serine + CDP-1,2-dianteisoheptadecanoylglycerol → CMP + 2 H+ + Dianteisoheptadecanoylphosphatidylserine in the cytosol. anteisoheptadecanoyl-CDPdiacylglycerol-serine O-phosphatidyltransferase (EC 2.7.8.8), no gene assigned.
- 2 H+ + Dianteisoheptadecanoylphosphatidylserine → CO2 + Dianteisoheptadecanoylphosphatidylethanolamine in the cytosol. anteisoheptadecanoyl-phosphatidylserine decarboxylase (EC 4.1.1.65), no gene assigned.
- CoA + 2 H+ + 12-methyl-tetra-decanoyl-ACP ⇌ fa4coa + ACP in the cytosol. 12-methyl-tetra-decanoyl-ACP:[acyl-carrier-protein] transferase (EC 2.3.1.0), encoded by 1423785_._3_._peg_._163.
- CoA + 2 H+ + 12-methyl-tridecanoyl-ACP ⇌ fa1coa + ACP in the cytosol. 12-methyl-tridecanoyl-ACP:[acyl-carrier-protein] transferase (EC 2.3.1.0), encoded by 1423785_._3_._peg_._163.
- CoA + 2 H+ + 15-methyl-hexa-decanoyl-ACP ⇌ fa11coa + ACP in the cytosol. 15-methyl-hexa-decanoyl-ACP:[acyl-carrier-protein] transferase (EC 2.3.1.0), encoded by 1423785_._3_._peg_._163.
- Isovaleryl-CoA + ACP ⇌ CoA + H+ + isovaleryl-ACP in the cytosol. 3-methylbutanoyl-CoA:[acyl-carrier-protein] transferase (EC 2.3.1.0), encoded by 1423785_._3_._peg_._163.
- Malonyl-acyl-carrierprotein- + isovaleryl-ACP → CO2 + ACP + 5-methyl-3-oxo-hexanoyl-ACP in the cytosol. 3-methylbutanoyl-ACP:malonyl-[acyl-carrier-protein] C-acyltransferase (decarboxylating) (EC 2.3.1.0), encoded by 1423785_._3_._peg_._160 and 1423785_._3_._peg_._166.
- NADPH + H+ + 5-methyl-3-oxo-hexanoyl-ACP → NADP + 5-methyl-3-hydroxy-hexanoyl-ACP in the cytosol. 5-methyl-3-oxo-hexanoyl-ACP:NADP+ oxidoreductase (EC 1.1.1.0), no gene assigned.
- 5-methyl-3-hydroxy-hexanoyl-ACP → H2O + 5-methyl-trans-hex-2-enoyl-ACP in the cytosol. 5-methyl-3-hydroxy-hexanoyl-ACP hydro-lyase (EC 4.2.1.0), no gene assigned.
- NADH + H+ + 5-methyl-trans-hex-2-enoyl-ACP → NAD + 5-methyl-hexanoyl-ACP in the cytosol. 5-methyl-trans-hex-2-enoyl-ACP:NAD+ oxidoreductase (A-specific) (EC 1.3.1.0), encoded by 1423785_._3_._peg_._2788.
- Malonyl-acyl-carrierprotein- + 5-methyl-hexanoyl-ACP → CO2 + ACP + 7-methyl-3-oxo-octanoyl-ACP in the cytosol. 5-methyl-hexanoyl-ACP:malonyl-[acyl-carrier-protein] C-acyltransferase (decarboxylating) (EC 2.3.1.0), encoded by 1423785_._3_._peg_._160 and 1423785_._3_._peg_._166.
- NADPH + H+ + 7-methyl-3-oxo-octanoyl-ACP → NADP + 7-methyl-3-hydroxy-octanoyl-ACP in the cytosol. 7-methyl-3-oxo-octanoyl-ACP:NADP+ oxidoreductase (EC 1.1.1.0), no gene assigned.
- 7-methyl-3-hydroxy-octanoyl-ACP → H2O + 7-methyl-trans-oct-2-enoyl-ACP in the cytosol. 7-methyl-3-hydroxy-octanoyl-ACP hydro-lyase (EC 4.2.1.0), no gene assigned.
- NADH + H+ + 7-methyl-trans-oct-2-enoyl-ACP → NAD + 7-methyl-octanoyl-ACP in the cytosol. 7-methyl-trans-oct-2-enoyl-ACP:NAD+ oxidoreductase (A-specific) (EC 1.3.1.0), encoded by 1423785_._3_._peg_._2788.
- Malonyl-acyl-carrierprotein- + 7-methyl-octanoyl-ACP → CO2 + ACP + 9-methyl-3-oxo-decanoyl-ACP in the cytosol. 7-methyl-octanoyl-ACP:malonyl-[acyl-carrier-protein] C-acyltransferase (decarboxylating) (EC 2.3.1.0), encoded by 1423785_._3_._peg_._160 and 1423785_._3_._peg_._166.
- NADPH + H+ + 9-methyl-3-oxo-decanoyl-ACP → NADP + 9-methyl-3-hydroxy-decanoyl-ACP in the cytosol. 9-methyl-3-oxo-decanoyl-ACP:NADP+ oxidoreductase (EC 1.1.1.0), no gene assigned.
- 9-methyl-3-hydroxy-decanoyl-ACP → H2O + 9-methyl-trans-dec-2-enoyl-ACP in the cytosol. 9-methyl-3-hydroxy-decanoyl-ACP hydro-lyase (EC 4.2.1.0), no gene assigned.
- NADH + H+ + 9-methyl-trans-dec-2-enoyl-ACP → NAD + 9-methyl-decanoyl-ACP in the cytosol. 9-methyl-trans-dec-2-enoyl-ACP:NAD+ oxidoreductase (A-specific) (EC 1.3.1.0), encoded by 1423785_._3_._peg_._2788.
- Malonyl-acyl-carrierprotein- + 9-methyl-decanoyl-ACP → CO2 + ACP + 11-methyl-3-oxo-dodecanoyl-ACP in the cytosol. 9-methyl-decanoyl-ACP:malonyl-[acyl-carrier-protein] C-acyltransferase (decarboxylating) (EC 2.3.1.0), encoded by 1423785_._3_._peg_._160 and 1423785_._3_._peg_._166.
- NADPH + H+ + 11-methyl-3-oxo-dodecanoyl-ACP → NADP + 11-methyl-3-hydroxy-dodecanoyl-ACP in the cytosol. 11-methyl-3-oxo-dodecanoyl-ACP:NADP+ oxidoreductase (EC 1.1.1.0), no gene assigned.
- 11-methyl-3-hydroxy-dodecanoyl-ACP → H2O + 11-methyl-trans-dodec-2-enoyl-ACP in the cytosol. 11-methyl-3-hydroxy-dodecanoyl-ACP hydro-lyase (EC 4.2.1.0), no gene assigned.
- NADH + H+ + 11-methyl-trans-dodec-2-enoyl-ACP → NAD + 11-methyl-dodecanoyl-ACP in the cytosol. 11-methyl-trans-dodec-2-enoyl-ACP:NAD+ oxidoreductase (A-specific) (EC 1.3.1.0), encoded by 1423785_._3_._peg_._2788.
- Malonyl-acyl-carrierprotein- + 11-methyl-dodecanoyl-ACP → CO2 + ACP + 13-methyl-3-oxo-tetra-decanoyl-ACP in the cytosol. 11-methyl-dodecanoyl-ACP:malonyl-[acyl-carrier-protein] C-acyltransferase (decarboxylating) (EC 2.3.1.0), encoded by 1423785_._3_._peg_._160 and 1423785_._3_._peg_._166.
- NADPH + H+ + 13-methyl-3-oxo-tetra-decanoyl-ACP → NADP + 13-methyl-3-hydroxy-tetra-decanoyl-ACP in the cytosol. 13-methyl-3-oxo-tetra-decanoyl-ACP:NADP+ oxidoreductase (EC 1.1.1.0), no gene assigned.
- 13-methyl-3-hydroxy-tetra-decanoyl-ACP → H2O + 13-methyl-trans-tetra-dec-2-enoyl-ACP in the cytosol. 13-methyl-3-hydroxy-tetra-decanoyl-ACP hydro-lyase (EC 4.2.1.0), no gene assigned.
- NADH + H+ + 13-methyl-trans-tetra-dec-2-enoyl-ACP → NAD + 13-methyl-tetra-decanoyl-ACP in the cytosol. 13-methyl-trans-tetra-dec-2-enoyl-ACP:NAD+ oxidoreductase (A-specific) (EC 1.3.1.0), encoded by 1423785_._3_._peg_._2788.
- Malonyl-acyl-carrierprotein- + 13-methyl-tetra-decanoyl-ACP → CO2 + ACP + 15-methyl-3-oxo-hexa-decanoyl-ACP in the cytosol. 13-methyl-tetra-decanoyl-ACP:malonyl-[acyl-carrier-protein] C-acyltransferase (decarboxylating) (EC 2.3.1.0), encoded by 1423785_._3_._peg_._160 and 1423785_._3_._peg_._166.
- NADPH + H+ + 15-methyl-3-oxo-hexa-decanoyl-ACP → NADP + 15-methyl-3-hydroxy-hexa-decanoyl-ACP in the cytosol. 15-methyl-3-oxo-hexa-decanoyl-ACP:NADP+ oxidoreductase (EC 1.1.1.0), no gene assigned.
- 15-methyl-3-hydroxy-hexa-decanoyl-ACP → H2O + 15-methyl-trans-hexa-dec-2-enoyl-ACP in the cytosol. 15-methyl-3-hydroxy-hexa-decanoyl-ACP hydro-lyase (EC 4.2.1.0), no gene assigned.
- NADH + H+ + 15-methyl-trans-hexa-dec-2-enoyl-ACP → NAD + 15-methyl-hexa-decanoyl-ACP in the cytosol. 15-methyl-trans-hexa-dec-2-enoyl-ACP:NAD+ oxidoreductase (A-specific) (EC 1.3.1.0), encoded by 1423785_._3_._peg_._2788.
- NADPH + H+ + 4-methyl-3-oxo-hexanoyl-ACP → NADP + 4-methyl-3-hydroxy-hexanoyl-ACP in the cytosol. 4-methyl-3-oxo-hexanoyl-ACP:NADP+ oxidoreductase (EC 1.1.1.0), no gene assigned.
- 4-methyl-3-hydroxy-hexanoyl-ACP → H2O + 4-methyl-trans-hex-2-enoyl-ACP in the cytosol. 4-methyl-3-hydroxy-hexanoyl-ACP hydro-lyase (EC 4.2.1.0), no gene assigned.
- NADH + H+ + 4-methyl-trans-hex-2-enoyl-ACP → NAD + 4-methyl-hexanoyl-ACP in the cytosol. 4-methyl-trans-hex-2-enoyl-ACP:NAD+ oxidoreductase (A-specific) (EC 1.3.1.0), encoded by 1423785_._3_._peg_._2788.
- Malonyl-acyl-carrierprotein- + 4-methyl-hexanoyl-ACP → CO2 + ACP + 6-methyl-3-oxo-octanoyl-ACP in the cytosol. 4-methyl-hexanoyl-ACP:malonyl-[acyl-carrier-protein] C-acyltransferase (decarboxylating) (EC 2.3.1.0), encoded by 1423785_._3_._peg_._160 and 1423785_._3_._peg_._166.
- NADPH + H+ + 6-methyl-3-oxo-octanoyl-ACP → NADP + 6-methyl-3-hydroxy-octanoyl-ACP in the cytosol. 6-methyl-3-oxo-octanoyl-ACP:NADP+ oxidoreductase (EC 1.1.1.0), no gene assigned.
- 6-methyl-3-hydroxy-octanoyl-ACP → H2O + 6-methyl-trans-oct-2-enoyl-ACP in the cytosol. 6-methyl-3-hydroxy-octanoyl-ACP hydro-lyase (EC 4.2.1.0), no gene assigned.
- NADH + H+ + 6-methyl-trans-oct-2-enoyl-ACP → NAD + 6-methyl-octanoyl-ACP in the cytosol. 6-methyl-trans-oct-2-enoyl-ACP:NAD+ oxidoreductase (A-specific) (EC 1.3.1.0), encoded by 1423785_._3_._peg_._2788.
- Malonyl-acyl-carrierprotein- + 6-methyl-octanoyl-ACP → CO2 + ACP + 8-methyl-3-oxo-decanoyl-ACP in the cytosol. 6-methyl-octanoyl-ACP:malonyl-[acyl-carrier-protein] C-acyltransferase (decarboxylating) (EC 2.3.1.0), encoded by 1423785_._3_._peg_._160 and 1423785_._3_._peg_._166.
- NADPH + H+ + 8-methyl-3-oxo-decanoyl-ACP → NADP + 8-methyl-3-hydroxy-decanoyl-ACP in the cytosol. 8-methyl-3-oxo-decanoyl-ACP:NADP+ oxidoreductase (EC 1.1.1.0), no gene assigned.
- 8-methyl-3-hydroxy-decanoyl-ACP → H2O + 8-methyl-trans-dec-2-enoyl-ACP in the cytosol. 8-methyl-3-hydroxy-decanoyl-ACP hydro-lyase (EC 4.2.1.0), no gene assigned.
- NADH + H+ + 8-methyl-trans-dec-2-enoyl-ACP → NAD + 8-methyl-decanoyl-ACP in the cytosol. 8-methyl-trans-dec-2-enoyl-ACP:NAD+ oxidoreductase (A-specific) (EC 1.3.1.0), encoded by 1423785_._3_._peg_._2788.
- Malonyl-acyl-carrierprotein- + 8-methyl-decanoyl-ACP → CO2 + ACP + 10-methyl-3-oxo-dodecanoyl-ACP in the cytosol. 8-methyl-decanoyl-ACP:malonyl-[acyl-carrier-protein] C-acyltransferase (decarboxylating) (EC 2.3.1.0), encoded by 1423785_._3_._peg_._160 and 1423785_._3_._peg_._166.
- NADPH + H+ + 10-methyl-3-oxo-dodecanoyl-ACP → NADP + 10-methyl-3-hydroxy-dodecanoyl-ACP in the cytosol. 10-methyl-3-oxo-dodecanoyl-ACP:NADP+ oxidoreductase (EC 1.1.1.0), no gene assigned.
- 10-methyl-3-hydroxy-dodecanoyl-ACP → H2O + 10-methyl-trans-dodec-2-enoyl-ACP in the cytosol. 10-methyl-3-hydroxy-dodecanoyl-ACP hydro-lyase (EC 4.2.1.0), no gene assigned.
- NADH + H+ + 10-methyl-trans-dodec-2-enoyl-ACP → NAD + 10-methyl-dodecanoyl-ACP in the cytosol. 10-methyl-trans-dodec-2-enoyl-ACP:NAD+ oxidoreductase (A-specific) (EC 1.3.1.0), encoded by 1423785_._3_._peg_._2788.
- Malonyl-acyl-carrierprotein- + 10-methyl-dodecanoyl-ACP → CO2 + ACP + 12-methyl-3-oxo-tetra-decanoyl-ACP in the cytosol. 10-methyl-dodecanoyl-ACP:malonyl-[acyl-carrier-protein] C-acyltransferase (decarboxylating) (EC 2.3.1.0), encoded by 1423785_._3_._peg_._160 and 1423785_._3_._peg_._166.
- NADPH + H+ + 12-methyl-3-oxo-tetra-decanoyl-ACP → NADP + 12-methyl-3-hydroxy-tetra-decanoyl-ACP in the cytosol. 12-methyl-3-oxo-tetra-decanoyl-ACP:NADP+ oxidoreductase (EC 1.1.1.0), no gene assigned.
- 12-methyl-3-hydroxy-tetra-decanoyl-ACP → H2O + 12-methyl-trans-tetra-dec-2-enoyl-ACP in the cytosol. 12-methyl-3-hydroxy-tetra-decanoyl-ACP hydro-lyase (EC 4.2.1.0), no gene assigned.
- NADH + H+ + 12-methyl-trans-tetra-dec-2-enoyl-ACP → NAD + 12-methyl-tetra-decanoyl-ACP in the cytosol. 12-methyl-trans-tetra-dec-2-enoyl-ACP:NAD+ oxidoreductase (A-specific) (EC 1.3.1.0), encoded by 1423785_._3_._peg_._2788.
- Malonyl-acyl-carrierprotein- + 12-methyl-tetra-decanoyl-ACP → CO2 + ACP + 14-methyl-3-oxo-hexa-decanoyl-ACP in the cytosol. 12-methyl-tetra-decanoyl-ACP:malonyl-[acyl-carrier-protein] C-acyltransferase (decarboxylating) (EC 2.3.1.0), encoded by 1423785_._3_._peg_._160 and 1423785_._3_._peg_._166.
- NADPH + H+ + 14-methyl-3-oxo-hexa-decanoyl-ACP → NADP + 14-methyl-3-hydroxy-hexa-decanoyl-ACP in the cytosol. 14-methyl-3-oxo-hexa-decanoyl-ACP:NADP+ oxidoreductase (EC 1.1.1.0), no gene assigned.
- 14-methyl-3-hydroxy-hexa-decanoyl-ACP → H2O + 14-methyl-trans-hexa-dec-2-enoyl-ACP in the cytosol. 14-methyl-3-hydroxy-hexa-decanoyl-ACP hydro-lyase (EC 4.2.1.0), no gene assigned.
- NADH + H+ + 14-methyl-trans-hexa-dec-2-enoyl-ACP → NAD + 14-methyl-hexa-decanoyl-ACP in the cytosol. 14-methyl-trans-hexa-dec-2-enoyl-ACP:NAD+ oxidoreductase (A-specific) (EC 1.3.1.0), encoded by 1423785_._3_._peg_._2788.
- 24 CDPglycerol + Diglucosyl-1,2 diisohexadecanoylglycerol ⇌ 24 CMP + 24 H+ + Isohexadecanoyllipoteichoic acid (n=24), linked, unsubstituted in the cytosol. isohexadecanoyl-lipoteichoic acid synthesis (n=24), linked, unsubstituted (EC 2.7.8.12), encoded by 1423785_._3_._peg_._2308.
- 24 ATP + 24 D-Alanine + Isohexadecanoyllipoteichoic acid (n=24), linked, unsubstituted → 24 PPi + 24 AMP + 48 H+ + Isohexadecanoyllipoteichoic acid (n=24), linked, D-alanine substituted in the cytosol. isohexadecanoyl-lipoteichoic acid synthesis (n=24), unlinked, D-alanine substituted, encoded by 1423785_._3_._peg_._1234 or 1423785_._3_._peg_._2572 or 1423785_._3_._peg_._2573.
- 24 UDP-glucose + Isohexadecanoyllipoteichoic acid (n=24), linked, unsubstituted ⇌ 24 UDP + Isohexadecanoyllipoteichoic acid (n=24), linked, glucose substituted in the cytosol. isohexadecanoyl-lipoteichoic acid synthesis (n=24), linked, glucose substituted (EC 2.4.1.52), encoded by 1423785_._3_._peg_._3572.
- Citrate ⇌ Isocitrate in the cytosol. citrate hydroxymutase (EC 4.2.1.3), encoded by 1423785_._3_._peg_._1072 or 1423785_._3_._peg_._1073 or 1423785_._3_._peg_._1074.
- NAD + (S,S)-2,3-Butanediol ⇌ NADH + H+ + (S)-Acetoin in the cytosol. (S,S)-Butane-2,3-diol:NAD+ oxidoreductase, encoded by 1423785_._3_._peg_._3656 or 1423785_._3_._peg_._979.
- → DNA replication in the cytosol. DNA replication, encoded by (1423785_._3_._peg_._196 or 1423785_._3_._peg_._197) and (1423785_._3_._peg_._1964 or 1423785_._3_._peg_._1965) and (1423785_._3_._peg_._2006 or 1423785_._3_._peg_._2007) and (1423785_._3_._peg_._222 or 1423785_._3_._peg_._223 or 1423785_._3_._peg_._224) and (1423785_._3_._peg_._2469 or 1423785_._3_._peg_._2470) and (1423785_._3_._peg_._3407 or 1423785_._3_._peg_._3408) and (1423785_._3_._peg_._652 or 1423785_._3_._peg_._653) and 1423785_._3_._peg_._1966 and 1423785_._3_._peg_._1977 and 1423785_._3_._peg_._1995 and 1423785_._3_._peg_._2005 and 1423785_._3_._peg_._2460 and 1423785_._3_._peg_._2463 and 1423785_._3_._peg_._2464 and 1423785_._3_._peg_._2471 and 1423785_._3_._peg_._3152 and 1423785_._3_._peg_._3159 and 1423785_._3_._peg_._3840 and 1423785_._3_._peg_._99.
- ATP + Guanidinoethyl methyl phosphate ⇌ ADP + H+ + N'-Phosphoguanidinoethyl methyl phosphate in the cytosol. ATP:guanidinoethyyl-methyl-phosphate phosphotransferase (EC 2.7.3.7), encoded by 1423785_._3_._peg_._3238 or 1423785_._3_._peg_._470 or 1423785_._3_._peg_._471.
- Succinylbenzoyl-CoA → CoA + 1-4-Dihydroxy-2-naphthoate in the cytosol. O-Succinylbenzoyl-CoA 1,4-dihydroxy-2-naphthoate-lyase (EC 4.1.3.36), encoded by 1423785_._3_._peg_._1764.
- ATP + H+ + ribose-5-phosphate ⇌ ADP + Ribose 1,5-bisphosphate in the cytosol. ATP:D-ribose-5-phosphate 1-phosphotransferase (EC 2.7.1.18), encoded by 1423785_._3_._peg_._2260.
- CMP-N-acetylneuraminate + GT1a ⇌ CMP + H+ + GQ1 in the cytosol. rxn03463 (EC 2.4.99.8), encoded by 1423785_._3_._peg_._187.
- Neu5Ac + GT1b ⇌ H2O + GQ1 in the cytosol. Acylneuraminyl hydrolase (EC 3.2.1.18), encoded by 1423785_._3_._peg_._1721 or 1423785_._3_._peg_._1723.
- H2O + LACT ⇌ D-Glucose + Galactose in the cytosol. Lactose galactohydrolase (EC 3.2.1.108, 3.2.1.23), encoded by 1423785_._3_._peg_._1757 or 1423785_._3_._peg_._1758.
- H2O + Maltopentaose ⇌ D-Glucose + Maltotetraose in the cytosol. Maltodextrin glucosidase (maltopentaose), encoded by 1423785_._3_._peg_._1076 or 1423785_._3_._peg_._1077 or 1423785_._3_._peg_._1078.
- H2O + Maltohexaose ⇌ D-Glucose + Maltopentaose in the cytosol. Maltodextrin glucosidase (maltohexaose), encoded by 1423785_._3_._peg_._1076 or 1423785_._3_._peg_._1077 or 1423785_._3_._peg_._1078.
- H2O + Maltotetraose ⇌ D-Glucose + Amylotriose in the cytosol. Maltodextrin glucosidase (maltotetraose), encoded by 1423785_._3_._peg_._1076 or 1423785_._3_._peg_._1077 or 1423785_._3_._peg_._1078.
- D-Glucose ⇌ D-Fructose in the cytosol. D-glucose aldose-ketose-isomerase (EC 5.3.1.5), encoded by 1423785_._3_._peg_._1694 or (1423785_._3_._peg_._4401 or 1423785_._3_._peg_._4402).
- ATP + D-Fructose ⇌ ADP + H+ + D-fructose-6-phosphate in the cytosol. ATP:D-fructose 6-phosphotransferase (EC 2.7.1.1, 2.7.1.4), encoded by 1423785_._3_._peg_._790.
- ITP + D-fructose-6-phosphate ⇌ H+ + IDP + D-fructose-1,6-bisphosphate in the cytosol. ITP:D-fructose-6-phosphate 1-phosphotransferase (EC 2.7.1.11), encoded by 1423785_._3_._peg_._1425 or 1423785_._3_._peg_._34.
- UTP + D-fructose-6-phosphate ⇌ UDP + H+ + D-fructose-1,6-bisphosphate in the cytosol. UTP:D-fructose-6-phosphate 1-phosphotransferase (EC 2.7.1.11), encoded by 1423785_._3_._peg_._1425 or 1423785_._3_._peg_._34.
- ADP + D-fructose-6-phosphate ⇌ AMP + 2 H+ + D-fructose-1,6-bisphosphate in the cytosol. ADP:D-fructose-6-phosphate 1-phosphotransferase (EC 2.7.1.146), encoded by 1423785_._3_._peg_._3482 or 1423785_._3_._peg_._3930 or 1423785_._3_._peg_._995.
- CTP + D-fructose-6-phosphate ⇌ H+ + CDP + D-fructose-1,6-bisphosphate in the cytosol. CTP:D-fructose-6-phosphate 1-phosphotransferase (EC 2.7.1.11), encoded by 1423785_._3_._peg_._1425 or 1423785_._3_._peg_._34.
- D-glucose-6-phosphate ⇌ D-fructose-6-phosphate in the cytosol. D-glucose-6-phosphate aldose-ketose-isomerase (EC 5.3.1.9), encoded by 1423785_._3_._peg_._4401 or 1423785_._3_._peg_._4402.
- H2O + Maltoheptaose ⇌ D-Glucose + Maltohexaose in the cytosol. Maltodextrin glucosidase (maltoheptaose), encoded by 1423785_._3_._peg_._1076 or 1423785_._3_._peg_._1077 or 1423785_._3_._peg_._1078.
- H2O + alpha-Methyl-D-glucoside ⇌ D-Glucose + Methanol in the cytosol. beta-glucosidase (methyl-alpha-D-glucoside) (EC 3.2.1.21), encoded by 1423785_._3_._peg_._1721 or 1423785_._3_._peg_._1723.
- H2O + beta-Methylglucoside ⇌ D-Glucose + Methanol in the cytosol. beta-glucosidase (EC 3.2.1.21), encoded by 1423785_._3_._peg_._1721 or 1423785_._3_._peg_._1723.
- ATP + Nucleoside phosphate ⇌ ADP + NDP in the cytosol. ATP:nucleoside-phosphate phosphotransferase (EC 2.7.4.4), encoded by 1423785_._3_._peg_._1149 or 1423785_._3_._peg_._192.
- ATP + 1,2-Diacyl-sn-glycerol ditetradec-7-enoyl ⇌ ADP + 1,2-ditetradec-7-enoyl-sn-glycerol 3-phosphate in the cytosol. diacylglycerol kinase (n-C14:1) (EC 2.7.1.107), encoded by 1423785_._3_._peg_._2316.
- CTP + 1,2-ditetradec-7-enoyl-sn-glycerol 3-phosphate ⇌ PPi + H+ + CDP-1,2-ditetradec-7-enoylglycerol in the cytosol. CDP-diacylglycerol synthetase (n-C14:1) (EC 2.7.7.41), encoded by 1423785_._3_._peg_._580.
- UDP-glucose + glucosyl-inner core oligosaccharide lipid A ⇌ UDP + galactosyl-glucosyl-inner core oligosaccharide lipid A in the cytosol. galactosyltransferase I (LPS core synthesis), encoded by 1423785_._3_._peg_._4146.
- NAD + (R)-Mandelate ⇌ NADH + H+ + Benzoylformate in the cytosol. rxn02687 (EC 1.1.1.379, 1.2.1.-), encoded by 1423785_._3_._peg_._815 or 1423785_._3_._peg_._816.
- ATP + Volemulose ⇌ ADP + Sedoheptulose 1-phosphate in the cytosol. ATP:sedoheptulose 1-phosphotransferase (EC 2.7.1.3), encoded by 1423785_._3_._peg_._1175.
- NADH + 2 H+ + Riboflavin ⇌ NAD + Reduced riboflavin in the cytosol. reduced-riboflavin:NAD+ oxidoreductase (EC 1.5.1.30, 1.5.1.41), encoded by 1423785_._3_._peg_._183 or 1423785_._3_._peg_._2131 or 1423785_._3_._peg_._2132.
- H+ + ALCTT → CO2 + ACTN in the cytosol. 2-Acetolactate carboxy-lyase (EC 4.1.1.5), encoded by 1423785_._3_._peg_._2424.